AGORA2 Staphylococcus aureus subsp aureus NBRC 100910: Fructose and mannose metabolism
Organism: Staphylococcus aureus subsp aureus NBRC 100910
6 reactions and 6 genes.

reaction | equation | compartment | EC | gene rule | PMID
D-Fructose 1-Phosphate D-Glyceraldehyde-3-Phosphate-Lyase | D-Fructose 1-phosphate <=> Dihydroxyacetone phosphate + D-Glyceraldehyde | cytosol | 4.1.2.13 | SAUA01S_RS12380 | -
Hexokinase (D-Mannose:ATP) | ATP + D-Mannose => ADP + H+ + D-Mannose 6-phosphate | cytosol | 2.7.1.1, 2.7.1.7 | - | -
Mannose-6-Phosphate Isomerase | D-Mannose 6-phosphate <=> D-Fructose 6-phosphate | cytosol | 5.3.1.8 | SAUA01S_RS08460 or SAUA01S_RS12280 | -
mannitol-1-phosphate 5-dehydrogenase | D-Mannitol 1-phosphate + NAD+ <=> D-Fructose 6-phosphate + H+ + NADH | cytosol | 1.1.1.17 | SAUA01S_RS12205 | -
Phosphomannomutase | D-Mannose 1-phosphate <=> D-Mannose 6-phosphate | cytosol | 5.4.2.8 | SAUA01S_RS10205 | -
Hexokinase (D-Fructose:ATP) | ATP + D-Fructose => ADP + D-Fructose 6-phosphate + H+ | cytosol | 2.7.1.1, 2.7.1.4 | SAUA01S_RS13635 | -

Genes: SAUA01S_RS12380, SAUA01S_RS13635, SAUA01S_RS12205, SAUA01S_RS08460, SAUA01S_RS12280, SAUA01S_RS10205